Citric acid cycle in Acinetobacter calcoaceticus NIPH 13
Subsystem of AGORA2 Acinetobacter calcoaceticus NIPH 13, a genome-scale metabolic model of Acinetobacter calcoaceticus NIPH 13, version 2.01. It holds 22 reactions and 29 genes.

1. succinate dehyrdogenase (SUCD4), EC 1.3.99.1
   FADH2 + Ubiquinone-8 <=> FAD + Ubiquinol-8  (cytosol)
   Genes: (F997_RS01580 and (sdhA or F997_RS01575)) or F997_RS01565 or F997_RS01570

2. 3-Carboxy-1-hydroxypropyl-ThPP:lipoamide (3CARLPDH), EC 1.2.4.2
   3-Carboxy-1-hydroxypropyl-ThPP + lipoamide <=> S-Succinyldihydrolipoamide + Thiamine diphosphate  (cytosol)
   Genes: 1217654.3.313_11.peg or 1217654.3.314_12.peg or 1217654.3.315_13.peg

3. 2-oxoglutarate dehydrogenase (r0163c), EC 1.2.4.2
   2-Oxoglutarate + H+ + Thiamine diphosphate => 3-Carboxy-1-hydroxypropyl-ThPP + CO2  (cytosol)
   Genes: 1217654.3.313_11.peg or 1217654.3.314_12.peg or 1217654.3.315_13.peg

4. aconitase (half-reaction A, Citrate hydro-lyase) (ACONTa), EC 4.2.1.3
   Citrate <=> cis-Aconitate + H2O  (cytosol)
   Genes: F997_RS15600 or (F997_RS15600 and (WP_004641195.1 or F997_RS06970))

5. aconitase (half-reaction B, Isocitrate hydro-lyase) (ACONTb), EC 4.2.1.3
   cis-Aconitate + H2O <=> Isocitrate  (cytosol)
   Genes: F997_RS15600 or (F997_RS15600 and (F997_RS06970 or WP_004641195.1))

6. Isocitrate Dehydrogenase (NADP) (ICDHy), EC 1.1.1.42
   Isocitrate + NADP+ => 2-Oxoglutarate + CO2 + NADPH  (cytosol)
   Genes: 1217654.3.3436_7.peg or 1217654.3.3438_10.peg or 1217654.3.3438_10.peg

7. Isocitrate lyase (ICL), EC 4.1.3.1
   Isocitrate => glyoxylate + Succinate  (cytosol)
   Genes: 1217654.3.1786_41.peg

8. succinate dehydrogenase (SUCD1i)
   FAD + Succinate => FADH2 + Fumarate  (cytosol)

9. fumarate reductase (FRD7), EC 1.3.99.1
   Fumarate + Ubiquinol-8 => Ubiquinone-8 + Succinate  (cytosol)

10. succinate dehydrogenase (irreversible) (SUCDi), EC 1.3.5.2
   Ubiquinone-8 + Succinate => Fumarate + Ubiquinol-8  (cytosol)
   Genes: 1217654.3.307_29.peg or 1217654.3.308_33.peg

11. Fumarase (FUM), EC 4.2.1.2
   Fumarate + H2O <=> L-malate  (cytosol)
   Genes: 1217654.3.1297_34.peg or 1217654.3.2961_36.peg

12. (S)-Malate:FAD oxidoreductase, irreversible (MALFADOi)
   FAD + L-malate => FADH2 + Oxaloacetate  (cytosol)
   Genes: mqo or F997_RS08690

13. citrate synthase (CS), EC 2.3.3.1, 2.3.3.16, 2.3.3.3
   Acetyl-CoA + H2O + Oxaloacetate => Citrate + CoA + H+  (cytosol)

14. Oxaloacetate synthase, reversible (OAASr), EC 2.3.3.1, 2.3.3.3, 4.1.3.7
   Citrate + CoA + H+ <=> Acetyl-CoA + H2O + Oxaloacetate  (cytosol)
   Genes: 1217654.3.306.peg

15. Malate Dehydrogenase (MDH), EC 1.1.1.299, 1.1.1.37
   L-malate + NAD+ <=> H+ + NADH + Oxaloacetate  (cytosol)
   Genes: 1217654.3.330_38.peg

16. ITP oxaloacetate carboxy lyase adding ITP phosphoenolpyruvate forming, irreversible (OAACLi)
   ITP(3-) + Oxaloacetate => CO2 + IDP(3-) + Phosphoenolpyruvate  (cytosol)
   Genes: F997_RS00295 or WP_004638757.1

17. Malate dehydrogenase (ubiquinone 8 as acceptor) (MDH2), EC 1.1.5.4
   L-malate + Ubiquinone-8 => Oxaloacetate + Ubiquinol-8  (cytosol)
   Genes: 1217654.3.1703_40.peg

18. Malate dehydrogenase (menaquinone 8 as acceptor) (MDH3), EC 1.1.5.4
   L-malate + Menaquinone 8 => Menaquinol 8 + Oxaloacetate  (cytosol)
   Genes: 1217654.3.1703_40.peg

19. malic enzyme (NAD) (ME1), EC 1.1.1.38
   L-malate + NAD+ => CO2 + NADH + Pyruvate  (cytosol)
   Genes: F997_RS04940 or WP_004640531.1

20. succinate dehydrogenase (irreversible) (menaquinone8) (SUCDimq)
   Menaquinone 8 + Succinate => Fumarate + Menaquinol 8  (cytosol)
   Genes: 1217654.3.307_29.peg or 1217654.3.308_33.peg

21. succinyl-CoA synthetase (ADP-forming) (SUCOAS), EC 6.2.1.5
   ATP + CoA + Succinate <=> ADP + phosphate + Succinyl-CoA  (cytosol)
   Genes: 1217654.3.316_21.peg or 1217654.3.317_20.peg

22. succinyl-CoA:enzyme N6-(dihydrolipoyl)lysine S-succinyltransferase, irreversible (r0556ci)
   dihydrolipoamide + Succinyl-CoA => S-Succinyldihydrolipoamide + CoA  (cytosol)
   Genes: 1217654.3.313_11.peg or 1217654.3.314_12.peg or 1217654.3.315_13.peg

Genes: 1217654.3.313_11.peg, 1217654.3.314_12.peg, 1217654.3.315_13.peg, F997_RS15600, WP_004641195.1, F997_RS06970, 1217654.3.1297_34.peg, 1217654.3.2961_36.peg, 1217654.3.3436_7.peg, 1217654.3.3438_10.peg, 1217654.3.1786_41.peg, mqo, F997_RS08690, 1217654.3.330_38.peg, 1217654.3.1703_40.peg, F997_RS04940, WP_004640531.1, F997_RS00295, WP_004638757.1, 1217654.3.306.peg, F997_RS01580, sdhA, F997_RS01575, F997_RS01565, F997_RS01570, 1217654.3.307_29.peg, 1217654.3.308_33.peg, 1217654.3.316_21.peg, 1217654.3.317_20.peg